AGORA2 Bacillus cereus Q1: Glycolysis/gluconeogenesis
Organism: Bacillus cereus Q1
35 reactions and 65 genes.

- H2O + Salicin 6-phosphate → 2-(Hydroxymethyl)phenol + D-Glucose 6-phosphate in the cytosol. 6-phospho-beta-glucosidase (EC 3.2.1.86), encoded by BCQ_RS25465 or WP_000145749.1.
- D-Glucose 6-phosphate ⇌ beta-D-glucose 6-phosphate in the cytosol. alpha-D-Glucose 6-phosphate ketol-isomerase (EC 5.3.1.9), encoded by BCQ_RS23895 or WP_000103660.1.
- beta-D-glucose 6-phosphate ⇌ D-Fructose 6-phosphate in the cytosol. beta-D-Glucose 6-phosphate ketol-isomerase (EC 5.3.1.9), encoded by BCQ_RS23895 or WP_000103660.1.
- ATP + D-Fructose 6-phosphate → ADP + D-Fructose 1,6-bisphosphate + H+ in the cytosol. Phosphofructokinase (EC 2.7.1.11), encoded by 361100.6.4457_22.peg.
- D-Fructose 1,6-bisphosphate ⇌ Dihydroxyacetone phosphate + Glyceraldehyde 3-phosphate in the cytosol. Fructose-Bisphosphate Aldolase (EC 4.1.2.13), encoded by 361100.6.5226_5.peg.
- Dihydroxyacetone phosphate ⇌ Glyceraldehyde 3-phosphate in the cytosol. Triose-Phosphate Isomerase (EC 5.3.1.1), encoded by 361100.6.4986_45.peg.
- Glyceraldehyde 3-phosphate + H2O + NADP+ → 3-Phospho-D-glycerate + 2 H+ + NADPH in the cytosol. glyceraldehyde-3-phosphate dehydrogenase (NADP+) irreversible, encoded by BCQ_RS04705.
- 3-Phospho-D-glycerate + ATP ⇌ 3-Phospho-D-glyceroyl phosphate + ADP in the cytosol. Phosphoglycerate Kinase (EC 2.7.2.3), encoded by 361100.6.4987_30.peg.
- Glyceraldehyde 3-phosphate + NAD+ + phosphate ⇌ 3-Phospho-D-glyceroyl phosphate + H+ + NADH in the cytosol. Glyceraldehyde-3-Phosphate Dehydrogenase (EC 1.2.1.12, 1.2.1.59), encoded by 361100.6.4988_11.peg.
- Glyceraldehyde 3-phosphate + NADP+ + phosphate ⇌ 3-Phospho-D-glyceroyl phosphate + H+ + NADPH in the cytosol. D-Glyceraldehyde-3-phosphate:NADP+ oxidoreductase(phosphorylating) (EC 1.2.1.13, 1.2.1.59), encoded by 361100.6.844_12.peg.
- D-Glycerate 2-phosphate ⇌ 3-Phospho-D-glycerate in the cytosol. Phosphoglycerate Mutase (EC 5.4.2.1, 5.4.2.11, 5.4.2.12), encoded by 361100.6.2370_33.peg or 361100.6.4985_34.peg.
- D-Fructose 1,6-bisphosphate + H2O → D-Fructose 6-phosphate + phosphate in the cytosol. Fructose-Bisphosphatase (EC 3.1.3.11), encoded by 361100.6.4818_10.peg or 361100.6.5224_10.peg.
- D-Glucose 6-phosphate ⇌ D-Fructose 6-phosphate in the cytosol. Glucose-6-Phosphate Isomerase (EC 5.3.1.9), encoded by 361100.6.4756_27.peg.
- D-Glucose 1-phosphate ⇌ D-Glucose 6-phosphate in the cytosol. Phosphoglucomutase (EC 5.4.2.2, 5.4.2.5, 5.4.2.8), encoded by WP_000637920.1 or WP_001104210.1.
- H2O + Salicin 6-phosphate → 2-(Hydroxymethyl)phenol + beta-D-glucose 6-phosphate in the cytosol. Salicin 6 phosphate glucohydrolase (EC 3.2.1.86), encoded by (WP_000145749.1 or BCQ_RS25465) or (WP_000145749.1 or BCQ_RS25465).
- Arbutin 6-phosphate + H2O → D-Glucose 6-phosphate + Hydroquinone in the cytosol. Arbutin 6-phosphate glucohydrolase (EC 3.2.1.86), encoded by WP_000145749.1 or BCQ_RS25465.
- Arbutin 6-phosphate + H2O → beta-D-glucose 6-phosphate + Hydroquinone in the cytosol. Arbutin 6-phosphate glucohydrolase (EC 3.2.1.86), encoded by (BCQ_RS25465 or WP_000145749.1) or (WP_000145749.1 or BCQ_RS25465).
- Ethanol + NAD+ ⇌ Acetaldehyde + H+ + NADH in the cytosol. alcohol dehydrogenase (ethanol) (EC 1.1.1.1, 1.1.1.71), encoded by (BCQ_RS21035 or BCQ_RS12675 or BCQ_RS11120 or WP_000546055.1 or WP_001158493.1 or WP_000644320.1 or WP_000437339.1 or WP_000645254.1 or BCQ_RS04395 or BCQ_RS14835) or (BCQ_RS11120 or WP_000644320.1 or WP_000437339.1 or WP_000546055.1 or WP_001158493.1 or WP_000645254.1 or BCQ_RS14835 or BCQ_RS04395 or BCQ_RS12675 or BCQ_RS21035).
- Acetaldehyde + H2O + NAD+ → Acetate + 2 H+ + NADH in the cytosol. Aldehyde Dehydrogenase (Acetaldehyde, NAD) (EC 1.2.1.3, 1.2.1.5), encoded by BCQ_RS16935 or BCQ_RS06860 or WP_000116810.1.
- Acetate + ATP + CoA → Acetyl-CoA + AMP + Diphosphate in the cytosol. Acetyl Coenzyme A Synthetase (EC 6.2.1.1), encoded by BCQ_RS22660.
- S-Acetyldihydrolipoamide + CoA ⇌ Acetyl-CoA + dihydrolipoamide in the cytosol. pyruvate dehydrogenase (dihydrolipoamide) reversible (EC 2.3.1.12), encoded by BCQ_RS19010 or BCQ_RS13195.
- dihydrolipoamide + NAD+ → H+ + lipoamide + NADH in the cytosol. pyruvate dehydrogenase (dihydrolipoamide dehydrogenase) (EC 1.8.1.4), encoded by BCQ_RS20015 or BCQ_RS19005 or BCQ_RS13190.
- Acetaldehyde + Thiamine diphosphate ⇌ Hydroxy ethyl Thiamin diphosphate in the cytosol. Thiamin diphosphate carboxylase, encoded by BCQ_RS12115 or BCQ_RS12115.
- D-Glyceraldehyde + H2O + NAD+ → D-glycerate + 2 H+ + NADH in the cytosol. aldehyde dehydrogenase D glyceraldehyde NAD, encoded by BCQ_RS06860 or WP_000116810.1 or BCQ_RS16935.
- 6-Phospho-beta-D-glucosyl-(1,4)-D-glucose + H2O → D-Glucose 6-phosphate + D-glucose in the cytosol. 6-phospho-beta-glucosidase (EC 3.2.1.86), encoded by (WP_000145749.1 or BCQ_RS25465) or (BCQ_RS25465 or WP_000145749.1).
- ATP + D-glucose → ADP + D-Glucose 6-phosphate + H+ in the cytosol. Hexokinase (D-Glucose:ATP) (EC 2.7.1.1, 2.7.1.2), encoded by BCQ_RS20505 or WP_000391706.1.
- D-Glycerate 2-phosphate ⇌ H2O + Phosphoenolpyruvate in the cytosol. Enolase (EC 4.2.1.11), encoded by 361100.6.4984_3.peg.
- ADP + H+ + Phosphoenolpyruvate → ATP + Pyruvate in the cytosol. Pyruvate Kinase (EC 2.7.1.40), encoded by 361100.6.3139_36.peg or 361100.6.4456_36.peg.
- L-lactate + NAD+ ⇌ H+ + NADH + Pyruvate in the cytosol. L-Lactate Dehydrogenase (EC 1.1.1.27), encoded by (BCQ_RS23750 or WP_000715338.1 or WP_000820657.1 or BCQ_RS09685 or BCQ_RS24390 or WP_000715326.1) or (BCQ_RS24390 or WP_000715326.1 or WP_000715338.1 or BCQ_RS23750 or BCQ_RS09685 or WP_000820657.1).
- ATP + H2O + Pyruvate → AMP + 2 H+ + Phosphoenolpyruvate + phosphate in the cytosol. phosphoenolpyruvate synthase (EC 2.7.9.2), encoded by BCQ_RS14765 or WP_000094164.1.
- ATP + D-Fructose 1-phosphate → ADP + D-Fructose 1,6-bisphosphate + H+ in the cytosol. fructose-1-phosphate kinase (EC 2.7.1.56), encoded by (WP_000640768.1 or BCQ_RS17785) and (WP_000603957.1 or BCQ_RS10080).
- ATP + D-Glucose 1-phosphate + H+ → ADP alpha-D-glucoside(2-) + Diphosphate in the cytosol. glucose-1-phosphate adenylyltransferase (EC 2.7.7.27), encoded by BCQ_RS23725 and (WP_000504148.1 or WP_000057612.1 or BCQ_RS23730).
- ATP + beta D-glucose → ADP + beta-D-glucose 6-phosphate + H+ in the cytosol. ATPD-glucose 6-phosphotransferase (EC 2.7.1.1), encoded by BCQ_RS20505 or WP_000391706.1.
- 3-Phospho-D-erythronate ⇌ H2O + Phosphoenol-4-deoxy-3-tetrulosonate in the cytosol. 3-Phospho-D-erythronate hydro-lyase, encoded by WP_000403276.1 or BCQ_RS23650.
- ATP + D-Tagatose 6-phosphate → ADP + H+ + D-Tagatose 1,6-biphosphate in the cytosol. Phosphofructokinase (EC 2.7.1.11), encoded by ((BCQ_RS10080 or WP_000603957.1) and (WP_000640768.1 or BCQ_RS17785)) or BCQ_RS22290 or (BCQ_RS00105 or BCQ_RS00100 or WP_000148224.1).